One subsystem of EMBL GEMs Treponema succinifaciens DSM 2489, a genome-scale metabolic model of Treponema succinifaciens DSM 2489: 33 reactions and 5 genes.
The model file names no subsystems; reactions are grouped by the subsystem or pathway that their identifiers have in BiGG, VMH, KEGG or MetaCyc, so a group may be only a fragment of its pathway.

- FAD + Tetradecanoyl-CoA (n-C14:0CoA) <-> FADH2 + Trans-Tetradec-2-enoyl-CoA in the cytosol. Acyl-CoA dehydrogenase (tetradecanoyl-CoA) (EC 1.3.99.3), no gene assigned.
- Tetradecenoyl-CoA (n-C14:1CoA) <-> Trans-Tetradec-2-enoyl-CoA in the cytosol. 3-cis-2-trans-enoyl-CoA isomerase (EC 5.3.3.8), encoded by TRESU_RS08695 [WP_013701880_1].
- (S)-3-Hydroxytetradecanoyl-CoA <-> H2O + Trans-Tetradec-2-enoyl-CoA in the cytosol. 3-hydroxyacyl-CoA dehydratase (3-hydroxytetradecanoyl-CoA) (EC 4.2.1.74), no gene assigned.
- FAD + Stearoyl-CoA (n-C18:0CoA) <-> FADH2 + Trans-Octadec-2-enoyl-CoA in the cytosol. Acyl-CoA dehydrogenase (octadecanoyl-CoA), no gene assigned.
- Octadecenoyl-CoA (n-C18:1CoA) <-> Trans-Octadec-2-enoyl-CoA in the cytosol. 3-cis-2-trans-enoyl-CoA isomerase (EC 5.3.3.8), encoded by TRESU_RS08695 [WP_013701880_1].
- (S)-3-Hydroxyoctadecanoyl-CoA <-> H2O + Trans-Octadec-2-enoyl-CoA in the cytosol. 3-hydroxyacyl-CoA dehydratase (3-hydroxyoctadecanoyl-CoA) (EC 4.2.1.134), no gene assigned.
- Hexadecenoyl-CoA (n-C16:1CoA) <-> Trans-Hexadec-2-enoyl-CoA in the cytosol. 3-cis-2-trans-enoyl-CoA isomerase (EC 5.3.3.8), encoded by TRESU_RS08695 [WP_013701880_1].
- (S)-3-Hydroxyhexadecanoyl-CoA <-> H2O + Trans-Hexadec-2-enoyl-CoA in the cytosol. 3-hydroxyacyl-CoA dehydratase (3-hydroxyhexadecanoyl-CoA) (EC 4.2.1.74), no gene assigned.
- (S)-3-Hydroxytetradecanoyl-CoA + NAD+ -> 3-Oxotetradecanoyl-CoA + H+ + NADH in the cytosol. 3-hydroxyacyl-CoA dehydrogenase (3-oxotetradecanoyl-CoA) (EC 1.1.1.35), encoded by TRESU_RS08695 [WP_013701880_1].
- Acetyl-CoA + Dodecanoyl-CoA (n-C12:0CoA) <-> 3-Oxotetradecanoyl-CoA + CoA in the cytosol. Acetyl-CoA C-acyltransferase (dodecanoyl-CoA) (r) (EC 2.3.1.9), no gene assigned.
- (S)-3-Hydroxyhexadecanoyl-CoA + NAD+ -> 3-Oxohexadecanoyl-CoA + H+ + NADH in the cytosol. 3-hydroxyacyl-CoA dehydrogenase (3-oxohexadecanoyl-CoA) (EC 1.1.1.35), encoded by TRESU_RS08695 [WP_013701880_1].
- Acetyl-CoA + Tetradecanoyl-CoA (n-C14:0CoA) <-> 3-Oxohexadecanoyl-CoA + CoA in the cytosol. Acetyl-CoA C-acyltransferase (tetradecanoyl-CoA) (r) (EC 2.3.1.9), no gene assigned.
- (S)-3-Hydroxyoctadecanoyl-CoA + NAD+ -> 3-Oxooctadecanoyl-CoA + H+ + NADH in the cytosol. 3-hydroxyacyl-CoA dehydrogenase (3-oxooctadecanoyl-CoA) (EC 1.1.1.35), encoded by TRESU_RS08695 [WP_013701880_1].
- 3-Oxooctadecanoyl-CoA + CoA <-> Acetyl-CoA + Palmitoyl-CoA (n-C16:0CoA) in the cytosol. Acetyl-CoA acyltransferase (hexadecanoyl-CoA), (r), no gene assigned.
- Acetyl-CoA + ATP + Bicarbonate -> ADP + H+ + Malonyl-CoA + Phosphate in the cytosol. Acetyl-CoA carboxylase (EC 6.4.1.2), no gene assigned.
- Acyl carrier protein + Malonyl-CoA <-> CoA + Malonyl-[acyl-carrier protein] in the cytosol. Malonyl-CoA-ACP transacylase (EC 2.3.1.86), encoded by TRESU_RS02070 [WP_013700665_1] or (TRESU_RS02070 [WP_013700665_1] and acpP [WP_013701409_1]).
- Acetoacetyl-ACP + 20 H+ + 6 Malonyl-[acyl-carrier protein] + 14 NADPH -> 6 Acyl carrier protein + 6 CO2 + 7 H2O + 14 NADP+ + Palmitoyl-ACP (n-C16:0ACP) in the cytosol. Fatty acid biosynthesis (n-C16:0), no gene assigned.
- Acyl carrier protein + Acetyl-CoA <-> Acetyl-ACP + CoA in the cytosol. Acetyl-CoA ACP transacylase (EC 2.3.1.86), encoded by fabF [WP_013700667_1].
- Acetyl-ACP + H+ + Malonyl-[acyl-carrier protein] -> Acyl carrier protein + Acetoacetyl-ACP + CO2 in the cytosol. Beta-ketoacyl-ACP synthase (EC 2.3.1.86), encoded by fabF [WP_013700667_1].
- Glycerol 3-phosphate + 0.14 Cis-hexadec-9-enoyl-[acyl-carrier protein] (n-C16:1) + 0.04 Myristoyl-ACP (n-C14:0ACP) + Cis-octadec-11-enoyl-[acyl-carrier protein] (n-C18:1) + 0.72 Palmitoyl-ACP (n-C16:0ACP) + 0.1 Cis-tetradec-7-enoyl-[acyl-carrier protein] (n-C14:1) -> 2 Acyl carrier protein + 0.02 Phosphatidate (E.coli) in the cytosol. Phosphatidic acid synthase (Ecoli), no gene assigned.
- CTP + H+ + 0.02 Phosphatidate (E.coli) <-> Diphosphate + 0.02 CDPdiacylglycerol (E coli) in the cytosol. CDP-Diacylglycerol synthetase (Ecoli), encoded by TRESU_RS06130 [WP_013701399_1].
- Glycerol 3-phosphate + 0.02 CDPdiacylglycerol (E coli) <-> CMP + H+ + 0.02 Phosphatidylglycerophosphate (Ecoli) in the cytosol. Phosphatidylglycerol synthase (Ecoli), no gene assigned.
- H2O + 0.02 Phosphatidylglycerophosphate (Ecoli) -> Phosphate + 0.02 Phosphatidylglycerol (Ecoli) in the cytosol. Phosphatidylglycerol phosphate phosphatase (Ecoli) (EC 3.1.3.27), no gene assigned.
- Acetyl-CoA + H+ + Malonyl-[acyl-carrier protein] -> Acetoacetyl-ACP + CO2 + CoA in the cytosol. Beta-ketoacyl-ACP synthase (2) (EC 2.3.1.180), encoded by fabF [WP_013700667_1].
- H+ + Malonyl-[acyl-carrier protein] -> Acetyl-ACP + CO2 in the cytosol. Malonyl-ACP decarboxylase (EC 4.1.1.87), encoded by fabF [WP_013700667_1].
- Acetoacetyl-CoA + H+ + NADH <-> (S)-3-Hydroxybutanoyl-CoA + NAD+ in the cytosol. 3-hydroxyacyl-CoA dehydrogenase (acetoacetyl-CoA) (EC 1.1.1.35), no gene assigned.
- (S)-3-Hydroxybutanoyl-CoA + NAD+ -> Acetoacetyl-CoA + H+ + NADH in the cytosol. 3-hydroxyacyl-CoA dehydrogenase (acetoacetyl-CoA) (EC 1.1.1.35), encoded by TRESU_RS08695 [WP_013701880_1].
- 3-Oxohexanoyl-CoA + H+ + NADH <-> (S)-3-Hydroxyhexanoyl-CoA + NAD+ in the cytosol. 3-hydroxyacyl-CoA dehydrogenase (3-oxohexanoyl-CoA) (EC 1.1.1.35), no gene assigned.
- (S)-3-Hydroxyhexanoyl-CoA + NAD+ -> 3-Oxohexanoyl-CoA + H+ + NADH in the cytosol. 3-hydroxyacyl-CoA dehydrogenase (3-oxohexanoyl-CoA) (EC 1.1.1.35), encoded by TRESU_RS08695 [WP_013701880_1].
- 3-Oxodecanoyl-CoA + H+ + NADH <-> (S)-3-Hydroxydecanoyl-CoA + NAD+ in the cytosol. 3-hydroxyacyl-CoA dehydrogenase (3-oxodecanoyl-CoA) (EC 1.1.1.35), no gene assigned.
- (S)-3-Hydroxydecanoyl-CoA + NAD+ -> 3-Oxodecanoyl-CoA + H+ + NADH in the cytosol. 3-hydroxyacyl-CoA dehydrogenase (3-oxodecanoyl-CoA) (EC 1.1.1.35), encoded by TRESU_RS08695 [WP_013701880_1].
- 3-Oxododecanoyl-CoA + H+ + NADH <-> (S)-3-Hydroxydodecanoyl-CoA + NAD+ in the cytosol. 3-hydroxyacyl-CoA dehydrogenase (3-oxododecanoyl-CoA) (EC 1.1.1.35), no gene assigned.
- (S)-3-Hydroxydodecanoyl-CoA + NAD+ -> 3-Oxododecanoyl-CoA + H+ + NADH in the cytosol. 3-hydroxyacyl-CoA dehydrogenase (3-oxododecanoyl-CoA) (EC 1.1.1.35), encoded by TRESU_RS08695 [WP_013701880_1].

Genes: fabF, TRESU_RS08695, TRESU_RS06130, TRESU_RS02070, acpP

Subsystem: Membrane Lipid Metabolism